Reactions with no subsystem in Escherichia coli str. K-12 substr. MG1655 (part 62 of 165)
Subsystem of Merged_Matrix_Aarash_Sampling (opencobra/cobratoolbox), a genome-scale metabolic model of Escherichia coli str. K-12 substr. MG1655. It holds 21493 reactions and 207 genes.

reaction | equation | compartment | EC | gene rule | PMID
tl_elo_b3125_1_rib1 | 295 EF-G.GTP + 41 EF-Tu.GTP.ala1-tRNA + 4 EF-Tu.GTP.ala2-tRNA + 7 EF-Tu.GTP.arg1-tRNA + 10 EF-Tu.GTP.asn1-tRNA + 18 EF-Tu.GTP.asp1-tRNA + 2 EF-Tu.GTP.cysT-tRNA + 4 EF-Tu.GTP.gln1-tRNA + EF-Tu.GTP.gln2-tRNA + 14 EF-Tu.GTP.glu1-tRNA + 25 EF-Tu.GTP.gly1-tRNA + 2 EF-Tu.GTP.glyT-tRNA + 2 EF-Tu.GTP.glyU-tRNA + 5 EF-Tu.GTP.hisR-tRNA + 20 EF-Tu.GTP.ile1-tRNA + EF-Tu.GTP.ile2-tRNA + 22 EF-Tu.GTP.leu1-tRNA + 2 EF-Tu.GTP.leu2-tRNA + 2 EF-Tu.GTP.leuU-tRNA + 2 EF-Tu.GTP.leuZ-tRNA + 20 EF-Tu.GTP.lys1-tRNA + 15 EF-Tu.GTP.met1-tRNA + 4 EF-Tu.GTP.phe1-tRNA + 7 EF-Tu.GTP.pro1-tRNA + EF-Tu.GTP.pro2-tRNA + 4 EF-Tu.GTP.proM-tRNA + 2 EF-Tu.GTP.ser1-tRNA + 3 EF-Tu.GTP.ser2-tRNA + EF-Tu.GTP.ser3-tRNA + 2 EF-Tu.GTP.serT-tRNA + 7 EF-Tu.GTP.serV-tRNA + 4 EF-Tu.GTP.thr1-tRNA + 4 EF-Tu.GTP.thr2-tRNA + 5 EF-Tu.GTP.thr3-tRNA + 2 EF-Tu.GTP.thrU-tRNA + 6 EF-Tu.GTP.tyr1-tRNA + 13 EF-Tu.GTP.val1-tRNA + 5 EF-Tu.GTP.val2-tRNA + 6 EF-Tu.GTP.val3-tRNA + 1475 mg2 + rib_ini_b3125_1 → rib_70_elo1_b3125_1_cplx | several | - | - | -
tl_elo_b3125_1_rib2 | 294 H2O + rib_70_elo1_b3125_1_cplx → 294 EF-G.GDP + 294 EF-Tu.GDP + 41 ala1_tRNA + 4 ala2_tRNA + 6 arg1_tRNA + 10 asn1_tRNA + 18 asp1_tRNA + 2 cysT_tRNA + fmet_tRNA + 4 gln1_tRNA + gln2_tRNA + 14 glu1_tRNA + 25 gly1_tRNA + 2 glyT_tRNA + 2 glyU_tRNA + 588 H+ + 5 hisR_tRNA + 20 ile1_tRNA + ile2_tRNA + 22 leu1_tRNA + 2 leu2_tRNA + 2 leuU_tRNA + 2 leuZ_tRNA + 20 lys1_tRNA + 15 met1_tRNA + 1475 mg2 + 4 phe1_tRNA + 588 Phosphate + 7 pro1_tRNA + pro2_tRNA + 4 proM_tRNA + rib_70_elo2_b3125_1_cplx + 2 ser1_tRNA + 3 ser2_tRNA + ser3_tRNA + 2 serT_tRNA + 7 serV_tRNA + 4 thr1_tRNA + 4 thr2_tRNA + 5 thr3_tRNA + 2 thrU_tRNA + 6 tyr1_tRNA + 13 val1_tRNA + 5 val2_tRNA + 6 val3_tRNA | several | - | - | -
tl_elo_b3125_8_rib1 | 2360 EF-G.GTP + 328 EF-Tu.GTP.ala1-tRNA + 32 EF-Tu.GTP.ala2-tRNA + 56 EF-Tu.GTP.arg1-tRNA + 80 EF-Tu.GTP.asn1-tRNA + 144 EF-Tu.GTP.asp1-tRNA + 16 EF-Tu.GTP.cysT-tRNA + 32 EF-Tu.GTP.gln1-tRNA + 8 EF-Tu.GTP.gln2-tRNA + 112 EF-Tu.GTP.glu1-tRNA + 200 EF-Tu.GTP.gly1-tRNA + 16 EF-Tu.GTP.glyT-tRNA + 16 EF-Tu.GTP.glyU-tRNA + 40 EF-Tu.GTP.hisR-tRNA + 160 EF-Tu.GTP.ile1-tRNA + 8 EF-Tu.GTP.ile2-tRNA + 176 EF-Tu.GTP.leu1-tRNA + 16 EF-Tu.GTP.leu2-tRNA + 16 EF-Tu.GTP.leuU-tRNA + 16 EF-Tu.GTP.leuZ-tRNA + 160 EF-Tu.GTP.lys1-tRNA + 120 EF-Tu.GTP.met1-tRNA + 32 EF-Tu.GTP.phe1-tRNA + 56 EF-Tu.GTP.pro1-tRNA + 8 EF-Tu.GTP.pro2-tRNA + 32 EF-Tu.GTP.proM-tRNA + 16 EF-Tu.GTP.ser1-tRNA + 24 EF-Tu.GTP.ser2-tRNA + 8 EF-Tu.GTP.ser3-tRNA + 16 EF-Tu.GTP.serT-tRNA + 56 EF-Tu.GTP.serV-tRNA + 32 EF-Tu.GTP.thr1-tRNA + 32 EF-Tu.GTP.thr2-tRNA + 40 EF-Tu.GTP.thr3-tRNA + 16 EF-Tu.GTP.thrU-tRNA + 48 EF-Tu.GTP.tyr1-tRNA + 104 EF-Tu.GTP.val1-tRNA + 40 EF-Tu.GTP.val2-tRNA + 48 EF-Tu.GTP.val3-tRNA + 11800 mg2 + rib_ini_b3125_8 → rib_70_elo1_b3125_8_cplx | several | - | - | -
tl_elo_b3125_8_rib2 | 2352 H2O + rib_70_elo1_b3125_8_cplx → 2352 EF-G.GDP + 2352 EF-Tu.GDP + 328 ala1_tRNA + 32 ala2_tRNA + 48 arg1_tRNA + 80 asn1_tRNA + 144 asp1_tRNA + 16 cysT_tRNA + 8 fmet_tRNA + 32 gln1_tRNA + 8 gln2_tRNA + 112 glu1_tRNA + 200 gly1_tRNA + 16 glyT_tRNA + 16 glyU_tRNA + 4704 H+ + 40 hisR_tRNA + 160 ile1_tRNA + 8 ile2_tRNA + 176 leu1_tRNA + 16 leu2_tRNA + 16 leuU_tRNA + 16 leuZ_tRNA + 160 lys1_tRNA + 120 met1_tRNA + 11800 mg2 + 32 phe1_tRNA + 4704 Phosphate + 56 pro1_tRNA + 8 pro2_tRNA + 32 proM_tRNA + rib_70_elo2_b3125_8_cplx + 16 ser1_tRNA + 24 ser2_tRNA + 8 ser3_tRNA + 16 serT_tRNA + 56 serV_tRNA + 32 thr1_tRNA + 32 thr2_tRNA + 40 thr3_tRNA + 16 thrU_tRNA + 48 tyr1_tRNA + 104 val1_tRNA + 40 val2_tRNA + 48 val3_tRNA | several | - | - | -
tl_elo_b3126_15_rib1 | 3825 EF-G.GTP + 345 EF-Tu.GTP.ala1-tRNA + 150 EF-Tu.GTP.ala2-tRNA + 135 EF-Tu.GTP.arg1-tRNA + 195 EF-Tu.GTP.asn1-tRNA + 210 EF-Tu.GTP.asp1-tRNA + 15 EF-Tu.GTP.cysT-tRNA + 120 EF-Tu.GTP.gln1-tRNA + 30 EF-Tu.GTP.gln2-tRNA + 180 EF-Tu.GTP.glu1-tRNA + 285 EF-Tu.GTP.gly1-tRNA + 15 EF-Tu.GTP.glyU-tRNA + 90 EF-Tu.GTP.hisR-tRNA + 240 EF-Tu.GTP.ile1-tRNA + 15 EF-Tu.GTP.ile2-tRNA + 150 EF-Tu.GTP.leu1-tRNA + 30 EF-Tu.GTP.leu2-tRNA + 90 EF-Tu.GTP.leuU-tRNA + 30 EF-Tu.GTP.leuZ-tRNA + 180 EF-Tu.GTP.lys1-tRNA + 30 EF-Tu.GTP.met1-tRNA + 210 EF-Tu.GTP.phe1-tRNA + 120 EF-Tu.GTP.pro1-tRNA + 15 EF-Tu.GTP.pro2-tRNA + 30 EF-Tu.GTP.proL-tRNA + 45 EF-Tu.GTP.proM-tRNA + 30 EF-Tu.GTP.ser1-tRNA + 45 EF-Tu.GTP.ser2-tRNA + 15 EF-Tu.GTP.ser3-tRNA + 45 EF-Tu.GTP.serT-tRNA + 120 EF-Tu.GTP.serV-tRNA + 75 EF-Tu.GTP.thr1-tRNA + 45 EF-Tu.GTP.thr2-tRNA + 30 EF-Tu.GTP.thr3-tRNA + 15 EF-Tu.GTP.thrU-tRNA + 45 EF-Tu.GTP.trpT-tRNA + 60 EF-Tu.GTP.tyr1-tRNA + 195 EF-Tu.GTP.val1-tRNA + 105 EF-Tu.GTP.val2-tRNA + 45 EF-Tu.GTP.val3-tRNA + 19125 mg2 + rib_ini_b3126_15 → rib_70_elo1_b3126_15_cplx | several | - | - | -
tl_elo_b3126_15_rib2 | 3810 H2O + rib_70_elo1_b3126_15_cplx → 3810 EF-G.GDP + 3810 EF-Tu.GDP + 345 ala1_tRNA + 150 ala2_tRNA + 135 arg1_tRNA + 195 asn1_tRNA + 210 asp1_tRNA + 15 cysT_tRNA + 15 fmet_tRNA + 120 gln1_tRNA + 30 gln2_tRNA + 180 glu1_tRNA + 285 gly1_tRNA + 15 glyU_tRNA + 7620 H+ + 90 hisR_tRNA + 240 ile1_tRNA + 15 ile2_tRNA + 150 leu1_tRNA + 30 leu2_tRNA + 90 leuU_tRNA + 30 leuZ_tRNA + 165 lys1_tRNA + 30 met1_tRNA + 19125 mg2 + 210 phe1_tRNA + 7620 Phosphate + 120 pro1_tRNA + 15 pro2_tRNA + 30 proL_tRNA + 45 proM_tRNA + rib_70_elo2_b3126_15_cplx + 30 ser1_tRNA + 45 ser2_tRNA + 15 ser3_tRNA + 45 serT_tRNA + 120 serV_tRNA + 75 thr1_tRNA + 45 thr2_tRNA + 30 thr3_tRNA + 15 thrU_tRNA + 45 trpT_tRNA + 60 tyr1_tRNA + 195 val1_tRNA + 105 val2_tRNA + 45 val3_tRNA | several | - | - | -
tl_elo_b3126_1_rib1 | 255 EF-G.GTP + 23 EF-Tu.GTP.ala1-tRNA + 10 EF-Tu.GTP.ala2-tRNA + 9 EF-Tu.GTP.arg1-tRNA + 13 EF-Tu.GTP.asn1-tRNA + 14 EF-Tu.GTP.asp1-tRNA + EF-Tu.GTP.cysT-tRNA + 8 EF-Tu.GTP.gln1-tRNA + 2 EF-Tu.GTP.gln2-tRNA + 12 EF-Tu.GTP.glu1-tRNA + 19 EF-Tu.GTP.gly1-tRNA + EF-Tu.GTP.glyU-tRNA + 6 EF-Tu.GTP.hisR-tRNA + 16 EF-Tu.GTP.ile1-tRNA + EF-Tu.GTP.ile2-tRNA + 10 EF-Tu.GTP.leu1-tRNA + 2 EF-Tu.GTP.leu2-tRNA + 6 EF-Tu.GTP.leuU-tRNA + 2 EF-Tu.GTP.leuZ-tRNA + 12 EF-Tu.GTP.lys1-tRNA + 2 EF-Tu.GTP.met1-tRNA + 14 EF-Tu.GTP.phe1-tRNA + 8 EF-Tu.GTP.pro1-tRNA + EF-Tu.GTP.pro2-tRNA + 2 EF-Tu.GTP.proL-tRNA + 3 EF-Tu.GTP.proM-tRNA + 2 EF-Tu.GTP.ser1-tRNA + 3 EF-Tu.GTP.ser2-tRNA + EF-Tu.GTP.ser3-tRNA + 3 EF-Tu.GTP.serT-tRNA + 8 EF-Tu.GTP.serV-tRNA + 5 EF-Tu.GTP.thr1-tRNA + 3 EF-Tu.GTP.thr2-tRNA + 2 EF-Tu.GTP.thr3-tRNA + EF-Tu.GTP.thrU-tRNA + 3 EF-Tu.GTP.trpT-tRNA + 4 EF-Tu.GTP.tyr1-tRNA + 13 EF-Tu.GTP.val1-tRNA + 7 EF-Tu.GTP.val2-tRNA + 3 EF-Tu.GTP.val3-tRNA + 1275 mg2 + rib_ini_b3126_1 → rib_70_elo1_b3126_1_cplx | several | - | - | -
tl_elo_b3126_1_rib2 | 254 H2O + rib_70_elo1_b3126_1_cplx → 254 EF-G.GDP + 254 EF-Tu.GDP + 23 ala1_tRNA + 10 ala2_tRNA + 9 arg1_tRNA + 13 asn1_tRNA + 14 asp1_tRNA + cysT_tRNA + fmet_tRNA + 8 gln1_tRNA + 2 gln2_tRNA + 12 glu1_tRNA + 19 gly1_tRNA + glyU_tRNA + 508 H+ + 6 hisR_tRNA + 16 ile1_tRNA + ile2_tRNA + 10 leu1_tRNA + 2 leu2_tRNA + 6 leuU_tRNA + 2 leuZ_tRNA + 11 lys1_tRNA + 2 met1_tRNA + 1275 mg2 + 14 phe1_tRNA + 508 Phosphate + 8 pro1_tRNA + pro2_tRNA + 2 proL_tRNA + 3 proM_tRNA + rib_70_elo2_b3126_1_cplx + 2 ser1_tRNA + 3 ser2_tRNA + ser3_tRNA + 3 serT_tRNA + 8 serV_tRNA + 5 thr1_tRNA + 3 thr2_tRNA + 2 thr3_tRNA + thrU_tRNA + 3 trpT_tRNA + 4 tyr1_tRNA + 13 val1_tRNA + 7 val2_tRNA + 3 val3_tRNA | several | - | - | -
tl_elo_b3126_7_rib1 | 1785 EF-G.GTP + 161 EF-Tu.GTP.ala1-tRNA + 70 EF-Tu.GTP.ala2-tRNA + 63 EF-Tu.GTP.arg1-tRNA + 91 EF-Tu.GTP.asn1-tRNA + 98 EF-Tu.GTP.asp1-tRNA + 7 EF-Tu.GTP.cysT-tRNA + 56 EF-Tu.GTP.gln1-tRNA + 14 EF-Tu.GTP.gln2-tRNA + 84 EF-Tu.GTP.glu1-tRNA + 133 EF-Tu.GTP.gly1-tRNA + 7 EF-Tu.GTP.glyU-tRNA + 42 EF-Tu.GTP.hisR-tRNA + 112 EF-Tu.GTP.ile1-tRNA + 7 EF-Tu.GTP.ile2-tRNA + 70 EF-Tu.GTP.leu1-tRNA + 14 EF-Tu.GTP.leu2-tRNA + 42 EF-Tu.GTP.leuU-tRNA + 14 EF-Tu.GTP.leuZ-tRNA + 84 EF-Tu.GTP.lys1-tRNA + 14 EF-Tu.GTP.met1-tRNA + 98 EF-Tu.GTP.phe1-tRNA + 56 EF-Tu.GTP.pro1-tRNA + 7 EF-Tu.GTP.pro2-tRNA + 14 EF-Tu.GTP.proL-tRNA + 21 EF-Tu.GTP.proM-tRNA + 14 EF-Tu.GTP.ser1-tRNA + 21 EF-Tu.GTP.ser2-tRNA + 7 EF-Tu.GTP.ser3-tRNA + 21 EF-Tu.GTP.serT-tRNA + 56 EF-Tu.GTP.serV-tRNA + 35 EF-Tu.GTP.thr1-tRNA + 21 EF-Tu.GTP.thr2-tRNA + 14 EF-Tu.GTP.thr3-tRNA + 7 EF-Tu.GTP.thrU-tRNA + 21 EF-Tu.GTP.trpT-tRNA + 28 EF-Tu.GTP.tyr1-tRNA + 91 EF-Tu.GTP.val1-tRNA + 49 EF-Tu.GTP.val2-tRNA + 21 EF-Tu.GTP.val3-tRNA + 8925 mg2 + rib_ini_b3126_7 → rib_70_elo1_b3126_7_cplx | several | - | - | -
tl_elo_b3126_7_rib2 | 1778 H2O + rib_70_elo1_b3126_7_cplx → 1778 EF-G.GDP + 1778 EF-Tu.GDP + 161 ala1_tRNA + 70 ala2_tRNA + 63 arg1_tRNA + 91 asn1_tRNA + 98 asp1_tRNA + 7 cysT_tRNA + 7 fmet_tRNA + 56 gln1_tRNA + 14 gln2_tRNA + 84 glu1_tRNA + 133 gly1_tRNA + 7 glyU_tRNA + 3556 H+ + 42 hisR_tRNA + 112 ile1_tRNA + 7 ile2_tRNA + 70 leu1_tRNA + 14 leu2_tRNA + 42 leuU_tRNA + 14 leuZ_tRNA + 77 lys1_tRNA + 14 met1_tRNA + 8925 mg2 + 98 phe1_tRNA + 3556 Phosphate + 56 pro1_tRNA + 7 pro2_tRNA + 14 proL_tRNA + 21 proM_tRNA + rib_70_elo2_b3126_7_cplx + 14 ser1_tRNA + 21 ser2_tRNA + 7 ser3_tRNA + 21 serT_tRNA + 56 serV_tRNA + 35 thr1_tRNA + 21 thr2_tRNA + 14 thr3_tRNA + 7 thrU_tRNA + 21 trpT_tRNA + 28 tyr1_tRNA + 91 val1_tRNA + 49 val2_tRNA + 21 val3_tRNA | several | - | - | -
tl_elo_b3127_13_rib1 | 5759 EF-G.GTP + 364 EF-Tu.GTP.ala1-tRNA + 156 EF-Tu.GTP.ala2-tRNA + 130 EF-Tu.GTP.arg1-tRNA + 169 EF-Tu.GTP.asn1-tRNA + 143 EF-Tu.GTP.asp1-tRNA + 65 EF-Tu.GTP.cysT-tRNA + 39 EF-Tu.GTP.gln1-tRNA + 65 EF-Tu.GTP.gln2-tRNA + 169 EF-Tu.GTP.glu1-tRNA + 416 EF-Tu.GTP.gly1-tRNA + 78 EF-Tu.GTP.glyT-tRNA + 26 EF-Tu.GTP.glyU-tRNA + 91 EF-Tu.GTP.hisR-tRNA + 377 EF-Tu.GTP.ile1-tRNA + 13 EF-Tu.GTP.ile2-tRNA + 442 EF-Tu.GTP.leu1-tRNA + 78 EF-Tu.GTP.leu2-tRNA + 117 EF-Tu.GTP.leuU-tRNA + 26 EF-Tu.GTP.leuW-tRNA + 65 EF-Tu.GTP.leuZ-tRNA + 286 EF-Tu.GTP.lys1-tRNA + 234 EF-Tu.GTP.met1-tRNA + 507 EF-Tu.GTP.phe1-tRNA + 130 EF-Tu.GTP.pro1-tRNA + 26 EF-Tu.GTP.proL-tRNA + 52 EF-Tu.GTP.proM-tRNA + 91 EF-Tu.GTP.ser1-tRNA + 65 EF-Tu.GTP.ser2-tRNA + 130 EF-Tu.GTP.ser3-tRNA + 26 EF-Tu.GTP.serT-tRNA + 65 EF-Tu.GTP.serV-tRNA + 195 EF-Tu.GTP.thr1-tRNA + 39 EF-Tu.GTP.thr2-tRNA + 52 EF-Tu.GTP.thr3-tRNA + 13 EF-Tu.GTP.thrU-tRNA + 156 EF-Tu.GTP.trpT-tRNA + 182 EF-Tu.GTP.tyr1-tRNA + 208 EF-Tu.GTP.val1-tRNA + 130 EF-Tu.GTP.val2-tRNA + 143 EF-Tu.GTP.val3-tRNA + 28795 mg2 + rib_ini_b3127_13 → rib_70_elo1_b3127_13_cplx | several | - | - | -
tl_elo_b3127_13_rib2 | 5746 H2O + rib_70_elo1_b3127_13_cplx → 5746 EF-G.GDP + 5746 EF-Tu.GDP + 364 ala1_tRNA + 156 ala2_tRNA + 130 arg1_tRNA + 169 asn1_tRNA + 143 asp1_tRNA + 65 cysT_tRNA + 13 fmet_tRNA + 39 gln1_tRNA + 65 gln2_tRNA + 169 glu1_tRNA + 416 gly1_tRNA + 78 glyT_tRNA + 26 glyU_tRNA + 11492 H+ + 91 hisR_tRNA + 377 ile1_tRNA + 13 ile2_tRNA + 442 leu1_tRNA + 78 leu2_tRNA + 117 leuU_tRNA + 26 leuW_tRNA + 65 leuZ_tRNA + 273 lys1_tRNA + 234 met1_tRNA + 28795 mg2 + 507 phe1_tRNA + 11492 Phosphate + 130 pro1_tRNA + 26 proL_tRNA + 52 proM_tRNA + rib_70_elo2_b3127_13_cplx + 91 ser1_tRNA + 65 ser2_tRNA + 130 ser3_tRNA + 26 serT_tRNA + 65 serV_tRNA + 195 thr1_tRNA + 39 thr2_tRNA + 52 thr3_tRNA + 13 thrU_tRNA + 156 trpT_tRNA + 182 tyr1_tRNA + 208 val1_tRNA + 130 val2_tRNA + 143 val3_tRNA | several | - | - | -
tl_elo_b3127_1_rib1 | 443 EF-G.GTP + 28 EF-Tu.GTP.ala1-tRNA + 12 EF-Tu.GTP.ala2-tRNA + 10 EF-Tu.GTP.arg1-tRNA + 13 EF-Tu.GTP.asn1-tRNA + 11 EF-Tu.GTP.asp1-tRNA + 5 EF-Tu.GTP.cysT-tRNA + 3 EF-Tu.GTP.gln1-tRNA + 5 EF-Tu.GTP.gln2-tRNA + 13 EF-Tu.GTP.glu1-tRNA + 32 EF-Tu.GTP.gly1-tRNA + 6 EF-Tu.GTP.glyT-tRNA + 2 EF-Tu.GTP.glyU-tRNA + 7 EF-Tu.GTP.hisR-tRNA + 29 EF-Tu.GTP.ile1-tRNA + EF-Tu.GTP.ile2-tRNA + 34 EF-Tu.GTP.leu1-tRNA + 6 EF-Tu.GTP.leu2-tRNA + 9 EF-Tu.GTP.leuU-tRNA + 2 EF-Tu.GTP.leuW-tRNA + 5 EF-Tu.GTP.leuZ-tRNA + 22 EF-Tu.GTP.lys1-tRNA + 18 EF-Tu.GTP.met1-tRNA + 39 EF-Tu.GTP.phe1-tRNA + 10 EF-Tu.GTP.pro1-tRNA + 2 EF-Tu.GTP.proL-tRNA + 4 EF-Tu.GTP.proM-tRNA + 7 EF-Tu.GTP.ser1-tRNA + 5 EF-Tu.GTP.ser2-tRNA + 10 EF-Tu.GTP.ser3-tRNA + 2 EF-Tu.GTP.serT-tRNA + 5 EF-Tu.GTP.serV-tRNA + 15 EF-Tu.GTP.thr1-tRNA + 3 EF-Tu.GTP.thr2-tRNA + 4 EF-Tu.GTP.thr3-tRNA + EF-Tu.GTP.thrU-tRNA + 12 EF-Tu.GTP.trpT-tRNA + 14 EF-Tu.GTP.tyr1-tRNA + 16 EF-Tu.GTP.val1-tRNA + 10 EF-Tu.GTP.val2-tRNA + 11 EF-Tu.GTP.val3-tRNA + 2215 mg2 + rib_ini_b3127_1 → rib_70_elo1_b3127_1_cplx | several | - | - | -
tl_elo_b3127_1_rib2 | 442 H2O + rib_70_elo1_b3127_1_cplx → 442 EF-G.GDP + 442 EF-Tu.GDP + 28 ala1_tRNA + 12 ala2_tRNA + 10 arg1_tRNA + 13 asn1_tRNA + 11 asp1_tRNA + 5 cysT_tRNA + fmet_tRNA + 3 gln1_tRNA + 5 gln2_tRNA + 13 glu1_tRNA + 32 gly1_tRNA + 6 glyT_tRNA + 2 glyU_tRNA + 884 H+ + 7 hisR_tRNA + 29 ile1_tRNA + ile2_tRNA + 34 leu1_tRNA + 6 leu2_tRNA + 9 leuU_tRNA + 2 leuW_tRNA + 5 leuZ_tRNA + 21 lys1_tRNA + 18 met1_tRNA + 2215 mg2 + 39 phe1_tRNA + 884 Phosphate + 10 pro1_tRNA + 2 proL_tRNA + 4 proM_tRNA + rib_70_elo2_b3127_1_cplx + 7 ser1_tRNA + 5 ser2_tRNA + 10 ser3_tRNA + 2 serT_tRNA + 5 serV_tRNA + 15 thr1_tRNA + 3 thr2_tRNA + 4 thr3_tRNA + thrU_tRNA + 12 trpT_tRNA + 14 tyr1_tRNA + 16 val1_tRNA + 10 val2_tRNA + 11 val3_tRNA | several | - | - | -
tl_elo_b3127_26_rib1 | 11518 EF-G.GTP + 728 EF-Tu.GTP.ala1-tRNA + 312 EF-Tu.GTP.ala2-tRNA + 260 EF-Tu.GTP.arg1-tRNA + 338 EF-Tu.GTP.asn1-tRNA + 286 EF-Tu.GTP.asp1-tRNA + 130 EF-Tu.GTP.cysT-tRNA + 78 EF-Tu.GTP.gln1-tRNA + 130 EF-Tu.GTP.gln2-tRNA + 338 EF-Tu.GTP.glu1-tRNA + 832 EF-Tu.GTP.gly1-tRNA + 156 EF-Tu.GTP.glyT-tRNA + 52 EF-Tu.GTP.glyU-tRNA + 182 EF-Tu.GTP.hisR-tRNA + 754 EF-Tu.GTP.ile1-tRNA + 26 EF-Tu.GTP.ile2-tRNA + 884 EF-Tu.GTP.leu1-tRNA + 156 EF-Tu.GTP.leu2-tRNA + 234 EF-Tu.GTP.leuU-tRNA + 52 EF-Tu.GTP.leuW-tRNA + 130 EF-Tu.GTP.leuZ-tRNA + 572 EF-Tu.GTP.lys1-tRNA + 468 EF-Tu.GTP.met1-tRNA + 1014 EF-Tu.GTP.phe1-tRNA + 260 EF-Tu.GTP.pro1-tRNA + 52 EF-Tu.GTP.proL-tRNA + 104 EF-Tu.GTP.proM-tRNA + 182 EF-Tu.GTP.ser1-tRNA + 130 EF-Tu.GTP.ser2-tRNA + 260 EF-Tu.GTP.ser3-tRNA + 52 EF-Tu.GTP.serT-tRNA + 130 EF-Tu.GTP.serV-tRNA + 390 EF-Tu.GTP.thr1-tRNA + 78 EF-Tu.GTP.thr2-tRNA + 104 EF-Tu.GTP.thr3-tRNA + 26 EF-Tu.GTP.thrU-tRNA + 312 EF-Tu.GTP.trpT-tRNA + 364 EF-Tu.GTP.tyr1-tRNA + 416 EF-Tu.GTP.val1-tRNA + 260 EF-Tu.GTP.val2-tRNA + 286 EF-Tu.GTP.val3-tRNA + 57590 mg2 + rib_ini_b3127_26 → rib_70_elo1_b3127_26_cplx | several | - | - | -
tl_elo_b3127_26_rib2 | 11492 H2O + rib_70_elo1_b3127_26_cplx → 11492 EF-G.GDP + 11492 EF-Tu.GDP + 728 ala1_tRNA + 312 ala2_tRNA + 260 arg1_tRNA + 338 asn1_tRNA + 286 asp1_tRNA + 130 cysT_tRNA + 26 fmet_tRNA + 78 gln1_tRNA + 130 gln2_tRNA + 338 glu1_tRNA + 832 gly1_tRNA + 156 glyT_tRNA + 52 glyU_tRNA + 22984 H+ + 182 hisR_tRNA + 754 ile1_tRNA + 26 ile2_tRNA + 884 leu1_tRNA + 156 leu2_tRNA + 234 leuU_tRNA + 52 leuW_tRNA + 130 leuZ_tRNA + 546 lys1_tRNA + 468 met1_tRNA + 57590 mg2 + 1014 phe1_tRNA + 22984 Phosphate + 260 pro1_tRNA + 52 proL_tRNA + 104 proM_tRNA + rib_70_elo2_b3127_26_cplx + 182 ser1_tRNA + 130 ser2_tRNA + 260 ser3_tRNA + 52 serT_tRNA + 130 serV_tRNA + 390 thr1_tRNA + 78 thr2_tRNA + 104 thr3_tRNA + 26 thrU_tRNA + 312 trpT_tRNA + 364 tyr1_tRNA + 416 val1_tRNA + 260 val2_tRNA + 286 val3_tRNA | several | - | - | -
tl_elo_b3164_1_rib1 | 733 EF-G.GTP + 64 EF-Tu.GTP.ala1-tRNA + 10 EF-Tu.GTP.ala2-tRNA + 45 EF-Tu.GTP.arg1-tRNA + 4 EF-Tu.GTP.argU-tRNA + EF-Tu.GTP.argW-tRNA + 21 EF-Tu.GTP.asn1-tRNA + 43 EF-Tu.GTP.asp1-tRNA + 2 EF-Tu.GTP.cysT-tRNA + 25 EF-Tu.GTP.gln1-tRNA + 7 EF-Tu.GTP.gln2-tRNA + 60 EF-Tu.GTP.glu1-tRNA + 64 EF-Tu.GTP.gly1-tRNA + 11 EF-Tu.GTP.hisR-tRNA + 54 EF-Tu.GTP.ile1-tRNA + 46 EF-Tu.GTP.leu1-tRNA + 2 EF-Tu.GTP.leu2-tRNA + 3 EF-Tu.GTP.leuU-tRNA + 2 EF-Tu.GTP.leuW-tRNA + 36 EF-Tu.GTP.lys1-tRNA + 20 EF-Tu.GTP.met1-tRNA + 19 EF-Tu.GTP.phe1-tRNA + 26 EF-Tu.GTP.pro1-tRNA + 2 EF-Tu.GTP.pro2-tRNA + 3 EF-Tu.GTP.proM-tRNA + 6 EF-Tu.GTP.ser1-tRNA + 17 EF-Tu.GTP.ser2-tRNA + EF-Tu.GTP.ser3-tRNA + 9 EF-Tu.GTP.serV-tRNA + 26 EF-Tu.GTP.thr1-tRNA + 13 EF-Tu.GTP.thr2-tRNA + 3 EF-Tu.GTP.thr3-tRNA + EF-Tu.GTP.thrU-tRNA + 2 EF-Tu.GTP.trpT-tRNA + 14 EF-Tu.GTP.tyr1-tRNA + 30 EF-Tu.GTP.val1-tRNA + 7 EF-Tu.GTP.val2-tRNA + 34 EF-Tu.GTP.val3-tRNA + 3665 mg2 + rib_ini_b3164_1 → rib_70_elo1_b3164_1_cplx | several | - | - | -
tl_elo_b3164_1_rib2 | 732 H2O + rib_70_elo1_b3164_1_cplx → 732 EF-G.GDP + 732 EF-Tu.GDP + 64 ala1_tRNA + 10 ala2_tRNA + 45 arg1_tRNA + 4 argU_tRNA + argW_tRNA + 21 asn1_tRNA + 43 asp1_tRNA + 2 cysT_tRNA + fmet_tRNA + 25 gln1_tRNA + 7 gln2_tRNA + 59 glu1_tRNA + 64 gly1_tRNA + 1464 H+ + 11 hisR_tRNA + 54 ile1_tRNA + 46 leu1_tRNA + 2 leu2_tRNA + 3 leuU_tRNA + 2 leuW_tRNA + 36 lys1_tRNA + 20 met1_tRNA + 3665 mg2 + 19 phe1_tRNA + 1464 Phosphate + 26 pro1_tRNA + 2 pro2_tRNA + 3 proM_tRNA + rib_70_elo2_b3164_1_cplx + 6 ser1_tRNA + 17 ser2_tRNA + ser3_tRNA + 9 serV_tRNA + 26 thr1_tRNA + 13 thr2_tRNA + 3 thr3_tRNA + thrU_tRNA + 2 trpT_tRNA + 14 tyr1_tRNA + 30 val1_tRNA + 7 val2_tRNA + 34 val3_tRNA | several | - | - | -
tl_elo_b3164_21_rib1 | 15393 EF-G.GTP + 1344 EF-Tu.GTP.ala1-tRNA + 210 EF-Tu.GTP.ala2-tRNA + 945 EF-Tu.GTP.arg1-tRNA + 84 EF-Tu.GTP.argU-tRNA + 21 EF-Tu.GTP.argW-tRNA + 441 EF-Tu.GTP.asn1-tRNA + 903 EF-Tu.GTP.asp1-tRNA + 42 EF-Tu.GTP.cysT-tRNA + 525 EF-Tu.GTP.gln1-tRNA + 147 EF-Tu.GTP.gln2-tRNA + 1260 EF-Tu.GTP.glu1-tRNA + 1344 EF-Tu.GTP.gly1-tRNA + 231 EF-Tu.GTP.hisR-tRNA + 1134 EF-Tu.GTP.ile1-tRNA + 966 EF-Tu.GTP.leu1-tRNA + 42 EF-Tu.GTP.leu2-tRNA + 63 EF-Tu.GTP.leuU-tRNA + 42 EF-Tu.GTP.leuW-tRNA + 756 EF-Tu.GTP.lys1-tRNA + 420 EF-Tu.GTP.met1-tRNA + 399 EF-Tu.GTP.phe1-tRNA + 546 EF-Tu.GTP.pro1-tRNA + 42 EF-Tu.GTP.pro2-tRNA + 63 EF-Tu.GTP.proM-tRNA + 126 EF-Tu.GTP.ser1-tRNA + 357 EF-Tu.GTP.ser2-tRNA + 21 EF-Tu.GTP.ser3-tRNA + 189 EF-Tu.GTP.serV-tRNA + 546 EF-Tu.GTP.thr1-tRNA + 273 EF-Tu.GTP.thr2-tRNA + 63 EF-Tu.GTP.thr3-tRNA + 21 EF-Tu.GTP.thrU-tRNA + 42 EF-Tu.GTP.trpT-tRNA + 294 EF-Tu.GTP.tyr1-tRNA + 630 EF-Tu.GTP.val1-tRNA + 147 EF-Tu.GTP.val2-tRNA + 714 EF-Tu.GTP.val3-tRNA + 76965 mg2 + rib_ini_b3164_21 → rib_70_elo1_b3164_21_cplx | several | - | - | -
tl_elo_b3164_21_rib2 | 15372 H2O + rib_70_elo1_b3164_21_cplx → 15372 EF-G.GDP + 15372 EF-Tu.GDP + 1344 ala1_tRNA + 210 ala2_tRNA + 945 arg1_tRNA + 84 argU_tRNA + 21 argW_tRNA + 441 asn1_tRNA + 903 asp1_tRNA + 42 cysT_tRNA + 21 fmet_tRNA + 525 gln1_tRNA + 147 gln2_tRNA + 1239 glu1_tRNA + 1344 gly1_tRNA + 30744 H+ + 231 hisR_tRNA + 1134 ile1_tRNA + 966 leu1_tRNA + 42 leu2_tRNA + 63 leuU_tRNA + 42 leuW_tRNA + 756 lys1_tRNA + 420 met1_tRNA + 76965 mg2 + 399 phe1_tRNA + 30744 Phosphate + 546 pro1_tRNA + 42 pro2_tRNA + 63 proM_tRNA + rib_70_elo2_b3164_21_cplx + 126 ser1_tRNA + 357 ser2_tRNA + 21 ser3_tRNA + 189 serV_tRNA + 546 thr1_tRNA + 273 thr2_tRNA + 63 thr3_tRNA + 21 thrU_tRNA + 42 trpT_tRNA + 294 tyr1_tRNA + 630 val1_tRNA + 147 val2_tRNA + 714 val3_tRNA | several | - | - | -
tl_elo_b3164_43_rib1 | 31519 EF-G.GTP + 2752 EF-Tu.GTP.ala1-tRNA + 430 EF-Tu.GTP.ala2-tRNA + 1935 EF-Tu.GTP.arg1-tRNA + 172 EF-Tu.GTP.argU-tRNA + 43 EF-Tu.GTP.argW-tRNA + 903 EF-Tu.GTP.asn1-tRNA + 1849 EF-Tu.GTP.asp1-tRNA + 86 EF-Tu.GTP.cysT-tRNA + 1075 EF-Tu.GTP.gln1-tRNA + 301 EF-Tu.GTP.gln2-tRNA + 2580 EF-Tu.GTP.glu1-tRNA + 2752 EF-Tu.GTP.gly1-tRNA + 473 EF-Tu.GTP.hisR-tRNA + 2322 EF-Tu.GTP.ile1-tRNA + 1978 EF-Tu.GTP.leu1-tRNA + 86 EF-Tu.GTP.leu2-tRNA + 129 EF-Tu.GTP.leuU-tRNA + 86 EF-Tu.GTP.leuW-tRNA + 1548 EF-Tu.GTP.lys1-tRNA + 860 EF-Tu.GTP.met1-tRNA + 817 EF-Tu.GTP.phe1-tRNA + 1118 EF-Tu.GTP.pro1-tRNA + 86 EF-Tu.GTP.pro2-tRNA + 129 EF-Tu.GTP.proM-tRNA + 258 EF-Tu.GTP.ser1-tRNA + 731 EF-Tu.GTP.ser2-tRNA + 43 EF-Tu.GTP.ser3-tRNA + 387 EF-Tu.GTP.serV-tRNA + 1118 EF-Tu.GTP.thr1-tRNA + 559 EF-Tu.GTP.thr2-tRNA + 129 EF-Tu.GTP.thr3-tRNA + 43 EF-Tu.GTP.thrU-tRNA + 86 EF-Tu.GTP.trpT-tRNA + 602 EF-Tu.GTP.tyr1-tRNA + 1290 EF-Tu.GTP.val1-tRNA + 301 EF-Tu.GTP.val2-tRNA + 1462 EF-Tu.GTP.val3-tRNA + 157595 mg2 + rib_ini_b3164_43 → rib_70_elo1_b3164_43_cplx | several | - | - | -
tl_elo_b3164_43_rib2 | 31476 H2O + rib_70_elo1_b3164_43_cplx → 31476 EF-G.GDP + 31476 EF-Tu.GDP + 2752 ala1_tRNA + 430 ala2_tRNA + 1935 arg1_tRNA + 172 argU_tRNA + 43 argW_tRNA + 903 asn1_tRNA + 1849 asp1_tRNA + 86 cysT_tRNA + 43 fmet_tRNA + 1075 gln1_tRNA + 301 gln2_tRNA + 2537 glu1_tRNA + 2752 gly1_tRNA + 62952 H+ + 473 hisR_tRNA + 2322 ile1_tRNA + 1978 leu1_tRNA + 86 leu2_tRNA + 129 leuU_tRNA + 86 leuW_tRNA + 1548 lys1_tRNA + 860 met1_tRNA + 157595 mg2 + 817 phe1_tRNA + 62952 Phosphate + 1118 pro1_tRNA + 86 pro2_tRNA + 129 proM_tRNA + rib_70_elo2_b3164_43_cplx + 258 ser1_tRNA + 731 ser2_tRNA + 43 ser3_tRNA + 387 serV_tRNA + 1118 thr1_tRNA + 559 thr2_tRNA + 129 thr3_tRNA + 43 thrU_tRNA + 86 trpT_tRNA + 602 tyr1_tRNA + 1290 val1_tRNA + 301 val2_tRNA + 1462 val3_tRNA | several | - | - | -
tl_elo_b3165_1_rib1 | 88 EF-G.GTP + 7 EF-Tu.GTP.ala1-tRNA + 11 EF-Tu.GTP.arg1-tRNA + 2 EF-Tu.GTP.asn1-tRNA + 5 EF-Tu.GTP.asp1-tRNA + 5 EF-Tu.GTP.gln1-tRNA + 5 EF-Tu.GTP.glu1-tRNA + 5 EF-Tu.GTP.gly1-tRNA + 5 EF-Tu.GTP.hisR-tRNA + 3 EF-Tu.GTP.ile1-tRNA + 9 EF-Tu.GTP.leu1-tRNA + 2 EF-Tu.GTP.leuU-tRNA + EF-Tu.GTP.leuW-tRNA + 6 EF-Tu.GTP.lys1-tRNA + EF-Tu.GTP.met1-tRNA + 2 EF-Tu.GTP.phe1-tRNA + 4 EF-Tu.GTP.ser2-tRNA + 2 EF-Tu.GTP.serV-tRNA + 3 EF-Tu.GTP.thr1-tRNA + 2 EF-Tu.GTP.thr2-tRNA + EF-Tu.GTP.thrU-tRNA + 2 EF-Tu.GTP.tyr1-tRNA + 2 EF-Tu.GTP.val1-tRNA + 3 EF-Tu.GTP.val3-tRNA + 440 mg2 + rib_ini_b3165_1 → rib_70_elo1_b3165_1_cplx | several | - | - | -
tl_elo_b3165_1_rib2 | 87 H2O + rib_70_elo1_b3165_1_cplx → 87 EF-G.GDP + 87 EF-Tu.GDP + 7 ala1_tRNA + 10 arg1_tRNA + 2 asn1_tRNA + 5 asp1_tRNA + fmet_tRNA + 5 gln1_tRNA + 5 glu1_tRNA + 5 gly1_tRNA + 174 H+ + 5 hisR_tRNA + 3 ile1_tRNA + 9 leu1_tRNA + 2 leuU_tRNA + leuW_tRNA + 6 lys1_tRNA + met1_tRNA + 440 mg2 + 2 phe1_tRNA + 174 Phosphate + rib_70_elo2_b3165_1_cplx + 4 ser2_tRNA + 2 serV_tRNA + 3 thr1_tRNA + 2 thr2_tRNA + thrU_tRNA + 2 tyr1_tRNA + 2 val1_tRNA + 3 val3_tRNA | several | - | - | -
tl_elo_b3165_2_rib1 | 176 EF-G.GTP + 14 EF-Tu.GTP.ala1-tRNA + 22 EF-Tu.GTP.arg1-tRNA + 4 EF-Tu.GTP.asn1-tRNA + 10 EF-Tu.GTP.asp1-tRNA + 10 EF-Tu.GTP.gln1-tRNA + 10 EF-Tu.GTP.glu1-tRNA + 10 EF-Tu.GTP.gly1-tRNA + 10 EF-Tu.GTP.hisR-tRNA + 6 EF-Tu.GTP.ile1-tRNA + 18 EF-Tu.GTP.leu1-tRNA + 4 EF-Tu.GTP.leuU-tRNA + 2 EF-Tu.GTP.leuW-tRNA + 12 EF-Tu.GTP.lys1-tRNA + 2 EF-Tu.GTP.met1-tRNA + 4 EF-Tu.GTP.phe1-tRNA + 8 EF-Tu.GTP.ser2-tRNA + 4 EF-Tu.GTP.serV-tRNA + 6 EF-Tu.GTP.thr1-tRNA + 4 EF-Tu.GTP.thr2-tRNA + 2 EF-Tu.GTP.thrU-tRNA + 4 EF-Tu.GTP.tyr1-tRNA + 4 EF-Tu.GTP.val1-tRNA + 6 EF-Tu.GTP.val3-tRNA + 880 mg2 + rib_ini_b3165_2 → rib_70_elo1_b3165_2_cplx | several | - | - | -
tl_elo_b3165_2_rib2 | 174 H2O + rib_70_elo1_b3165_2_cplx → 174 EF-G.GDP + 174 EF-Tu.GDP + 14 ala1_tRNA + 20 arg1_tRNA + 4 asn1_tRNA + 10 asp1_tRNA + 2 fmet_tRNA + 10 gln1_tRNA + 10 glu1_tRNA + 10 gly1_tRNA + 348 H+ + 10 hisR_tRNA + 6 ile1_tRNA + 18 leu1_tRNA + 4 leuU_tRNA + 2 leuW_tRNA + 12 lys1_tRNA + 2 met1_tRNA + 880 mg2 + 4 phe1_tRNA + 348 Phosphate + rib_70_elo2_b3165_2_cplx + 8 ser2_tRNA + 4 serV_tRNA + 6 thr1_tRNA + 4 thr2_tRNA + 2 thrU_tRNA + 4 tyr1_tRNA + 4 val1_tRNA + 6 val3_tRNA | several | - | - | -
tl_elo_b3165_5_rib1 | 440 EF-G.GTP + 35 EF-Tu.GTP.ala1-tRNA + 55 EF-Tu.GTP.arg1-tRNA + 10 EF-Tu.GTP.asn1-tRNA + 25 EF-Tu.GTP.asp1-tRNA + 25 EF-Tu.GTP.gln1-tRNA + 25 EF-Tu.GTP.glu1-tRNA + 25 EF-Tu.GTP.gly1-tRNA + 25 EF-Tu.GTP.hisR-tRNA + 15 EF-Tu.GTP.ile1-tRNA + 45 EF-Tu.GTP.leu1-tRNA + 10 EF-Tu.GTP.leuU-tRNA + 5 EF-Tu.GTP.leuW-tRNA + 30 EF-Tu.GTP.lys1-tRNA + 5 EF-Tu.GTP.met1-tRNA + 10 EF-Tu.GTP.phe1-tRNA + 20 EF-Tu.GTP.ser2-tRNA + 10 EF-Tu.GTP.serV-tRNA + 15 EF-Tu.GTP.thr1-tRNA + 10 EF-Tu.GTP.thr2-tRNA + 5 EF-Tu.GTP.thrU-tRNA + 10 EF-Tu.GTP.tyr1-tRNA + 10 EF-Tu.GTP.val1-tRNA + 15 EF-Tu.GTP.val3-tRNA + 2200 mg2 + rib_ini_b3165_5 → rib_70_elo1_b3165_5_cplx | several | - | - | -
tl_elo_b3165_5_rib2 | 435 H2O + rib_70_elo1_b3165_5_cplx → 435 EF-G.GDP + 435 EF-Tu.GDP + 35 ala1_tRNA + 50 arg1_tRNA + 10 asn1_tRNA + 25 asp1_tRNA + 5 fmet_tRNA + 25 gln1_tRNA + 25 glu1_tRNA + 25 gly1_tRNA + 870 H+ + 25 hisR_tRNA + 15 ile1_tRNA + 45 leu1_tRNA + 10 leuU_tRNA + 5 leuW_tRNA + 30 lys1_tRNA + 5 met1_tRNA + 2200 mg2 + 10 phe1_tRNA + 870 Phosphate + rib_70_elo2_b3165_5_cplx + 20 ser2_tRNA + 10 serV_tRNA + 15 thr1_tRNA + 10 thr2_tRNA + 5 thrU_tRNA + 10 tyr1_tRNA + 10 val1_tRNA + 15 val3_tRNA | several | - | - | -
tl_elo_b3166_18_rib1 | 5634 EF-G.GTP + 360 EF-Tu.GTP.ala1-tRNA + 72 EF-Tu.GTP.ala2-tRNA + 450 EF-Tu.GTP.arg1-tRNA + 36 EF-Tu.GTP.argX-tRNA + 162 EF-Tu.GTP.asn1-tRNA + 342 EF-Tu.GTP.asp1-tRNA + 54 EF-Tu.GTP.cysT-tRNA + 180 EF-Tu.GTP.gln1-tRNA + 36 EF-Tu.GTP.gln2-tRNA + 468 EF-Tu.GTP.glu1-tRNA + 360 EF-Tu.GTP.gly1-tRNA + 54 EF-Tu.GTP.glyT-tRNA + 36 EF-Tu.GTP.glyU-tRNA + 90 EF-Tu.GTP.hisR-tRNA + 306 EF-Tu.GTP.ile1-tRNA + 18 EF-Tu.GTP.ile2-tRNA + 396 EF-Tu.GTP.leu1-tRNA + 72 EF-Tu.GTP.leu2-tRNA + 108 EF-Tu.GTP.leuU-tRNA + 54 EF-Tu.GTP.leuZ-tRNA + 234 EF-Tu.GTP.lys1-tRNA + 126 EF-Tu.GTP.met1-tRNA + 108 EF-Tu.GTP.phe1-tRNA + 180 EF-Tu.GTP.pro1-tRNA + 72 EF-Tu.GTP.pro2-tRNA + 90 EF-Tu.GTP.proM-tRNA + 54 EF-Tu.GTP.ser1-tRNA + 72 EF-Tu.GTP.ser2-tRNA + 36 EF-Tu.GTP.ser3-tRNA + 36 EF-Tu.GTP.serT-tRNA + 90 EF-Tu.GTP.serV-tRNA + 126 EF-Tu.GTP.thr1-tRNA + 54 EF-Tu.GTP.thr2-tRNA + 54 EF-Tu.GTP.thr3-tRNA + 18 EF-Tu.GTP.thrU-tRNA + 252 EF-Tu.GTP.tyr1-tRNA + 126 EF-Tu.GTP.val1-tRNA + 36 EF-Tu.GTP.val2-tRNA + 216 EF-Tu.GTP.val3-tRNA + 28170 mg2 + rib_ini_b3166_18 → rib_70_elo1_b3166_18_cplx | several | - | - | -
tl_elo_b3166_18_rib2 | 5616 H2O + rib_70_elo1_b3166_18_cplx → 5616 EF-G.GDP + 5616 EF-Tu.GDP + 342 ala1_tRNA + 72 ala2_tRNA + 450 arg1_tRNA + 36 argX_tRNA + 162 asn1_tRNA + 342 asp1_tRNA + 54 cysT_tRNA + 18 fmet_tRNA + 180 gln1_tRNA + 36 gln2_tRNA + 468 glu1_tRNA + 360 gly1_tRNA + 54 glyT_tRNA + 36 glyU_tRNA + 11232 H+ + 90 hisR_tRNA + 306 ile1_tRNA + 18 ile2_tRNA + 396 leu1_tRNA + 72 leu2_tRNA + 108 leuU_tRNA + 54 leuZ_tRNA + 234 lys1_tRNA + 126 met1_tRNA + 28170 mg2 + 108 phe1_tRNA + 11232 Phosphate + 180 pro1_tRNA + 72 pro2_tRNA + 90 proM_tRNA + rib_70_elo2_b3166_18_cplx + 54 ser1_tRNA + 72 ser2_tRNA + 36 ser3_tRNA + 36 serT_tRNA + 90 serV_tRNA + 126 thr1_tRNA + 54 thr2_tRNA + 54 thr3_tRNA + 18 thrU_tRNA + 252 tyr1_tRNA + 126 val1_tRNA + 36 val2_tRNA + 216 val3_tRNA | several | - | - | -
tl_elo_b3166_1_rib1 | 313 EF-G.GTP + 20 EF-Tu.GTP.ala1-tRNA + 4 EF-Tu.GTP.ala2-tRNA + 25 EF-Tu.GTP.arg1-tRNA + 2 EF-Tu.GTP.argX-tRNA + 9 EF-Tu.GTP.asn1-tRNA + 19 EF-Tu.GTP.asp1-tRNA + 3 EF-Tu.GTP.cysT-tRNA + 10 EF-Tu.GTP.gln1-tRNA + 2 EF-Tu.GTP.gln2-tRNA + 26 EF-Tu.GTP.glu1-tRNA + 20 EF-Tu.GTP.gly1-tRNA + 3 EF-Tu.GTP.glyT-tRNA + 2 EF-Tu.GTP.glyU-tRNA + 5 EF-Tu.GTP.hisR-tRNA + 17 EF-Tu.GTP.ile1-tRNA + EF-Tu.GTP.ile2-tRNA + 22 EF-Tu.GTP.leu1-tRNA + 4 EF-Tu.GTP.leu2-tRNA + 6 EF-Tu.GTP.leuU-tRNA + 3 EF-Tu.GTP.leuZ-tRNA + 13 EF-Tu.GTP.lys1-tRNA + 7 EF-Tu.GTP.met1-tRNA + 6 EF-Tu.GTP.phe1-tRNA + 10 EF-Tu.GTP.pro1-tRNA + 4 EF-Tu.GTP.pro2-tRNA + 5 EF-Tu.GTP.proM-tRNA + 3 EF-Tu.GTP.ser1-tRNA + 4 EF-Tu.GTP.ser2-tRNA + 2 EF-Tu.GTP.ser3-tRNA + 2 EF-Tu.GTP.serT-tRNA + 5 EF-Tu.GTP.serV-tRNA + 7 EF-Tu.GTP.thr1-tRNA + 3 EF-Tu.GTP.thr2-tRNA + 3 EF-Tu.GTP.thr3-tRNA + EF-Tu.GTP.thrU-tRNA + 14 EF-Tu.GTP.tyr1-tRNA + 7 EF-Tu.GTP.val1-tRNA + 2 EF-Tu.GTP.val2-tRNA + 12 EF-Tu.GTP.val3-tRNA + 1565 mg2 + rib_ini_b3166_1 → rib_70_elo1_b3166_1_cplx | several | - | - | -
tl_elo_b3166_1_rib2 | 312 H2O + rib_70_elo1_b3166_1_cplx → 312 EF-G.GDP + 312 EF-Tu.GDP + 19 ala1_tRNA + 4 ala2_tRNA + 25 arg1_tRNA + 2 argX_tRNA + 9 asn1_tRNA + 19 asp1_tRNA + 3 cysT_tRNA + fmet_tRNA + 10 gln1_tRNA + 2 gln2_tRNA + 26 glu1_tRNA + 20 gly1_tRNA + 3 glyT_tRNA + 2 glyU_tRNA + 624 H+ + 5 hisR_tRNA + 17 ile1_tRNA + ile2_tRNA + 22 leu1_tRNA + 4 leu2_tRNA + 6 leuU_tRNA + 3 leuZ_tRNA + 13 lys1_tRNA + 7 met1_tRNA + 1565 mg2 + 6 phe1_tRNA + 624 Phosphate + 10 pro1_tRNA + 4 pro2_tRNA + 5 proM_tRNA + rib_70_elo2_b3166_1_cplx + 3 ser1_tRNA + 4 ser2_tRNA + 2 ser3_tRNA + 2 serT_tRNA + 5 serV_tRNA + 7 thr1_tRNA + 3 thr2_tRNA + 3 thr3_tRNA + thrU_tRNA + 14 tyr1_tRNA + 7 val1_tRNA + 2 val2_tRNA + 12 val3_tRNA | several | - | - | -
tl_elo_b3166_9_rib1 | 2817 EF-G.GTP + 180 EF-Tu.GTP.ala1-tRNA + 36 EF-Tu.GTP.ala2-tRNA + 225 EF-Tu.GTP.arg1-tRNA + 18 EF-Tu.GTP.argX-tRNA + 81 EF-Tu.GTP.asn1-tRNA + 171 EF-Tu.GTP.asp1-tRNA + 27 EF-Tu.GTP.cysT-tRNA + 90 EF-Tu.GTP.gln1-tRNA + 18 EF-Tu.GTP.gln2-tRNA + 234 EF-Tu.GTP.glu1-tRNA + 180 EF-Tu.GTP.gly1-tRNA + 27 EF-Tu.GTP.glyT-tRNA + 18 EF-Tu.GTP.glyU-tRNA + 45 EF-Tu.GTP.hisR-tRNA + 153 EF-Tu.GTP.ile1-tRNA + 9 EF-Tu.GTP.ile2-tRNA + 198 EF-Tu.GTP.leu1-tRNA + 36 EF-Tu.GTP.leu2-tRNA + 54 EF-Tu.GTP.leuU-tRNA + 27 EF-Tu.GTP.leuZ-tRNA + 117 EF-Tu.GTP.lys1-tRNA + 63 EF-Tu.GTP.met1-tRNA + 54 EF-Tu.GTP.phe1-tRNA + 90 EF-Tu.GTP.pro1-tRNA + 36 EF-Tu.GTP.pro2-tRNA + 45 EF-Tu.GTP.proM-tRNA + 27 EF-Tu.GTP.ser1-tRNA + 36 EF-Tu.GTP.ser2-tRNA + 18 EF-Tu.GTP.ser3-tRNA + 18 EF-Tu.GTP.serT-tRNA + 45 EF-Tu.GTP.serV-tRNA + 63 EF-Tu.GTP.thr1-tRNA + 27 EF-Tu.GTP.thr2-tRNA + 27 EF-Tu.GTP.thr3-tRNA + 9 EF-Tu.GTP.thrU-tRNA + 126 EF-Tu.GTP.tyr1-tRNA + 63 EF-Tu.GTP.val1-tRNA + 18 EF-Tu.GTP.val2-tRNA + 108 EF-Tu.GTP.val3-tRNA + 14085 mg2 + rib_ini_b3166_9 → rib_70_elo1_b3166_9_cplx | several | - | - | -
tl_elo_b3166_9_rib2 | 2808 H2O + rib_70_elo1_b3166_9_cplx → 2808 EF-G.GDP + 2808 EF-Tu.GDP + 171 ala1_tRNA + 36 ala2_tRNA + 225 arg1_tRNA + 18 argX_tRNA + 81 asn1_tRNA + 171 asp1_tRNA + 27 cysT_tRNA + 9 fmet_tRNA + 90 gln1_tRNA + 18 gln2_tRNA + 234 glu1_tRNA + 180 gly1_tRNA + 27 glyT_tRNA + 18 glyU_tRNA + 5616 H+ + 45 hisR_tRNA + 153 ile1_tRNA + 9 ile2_tRNA + 198 leu1_tRNA + 36 leu2_tRNA + 54 leuU_tRNA + 27 leuZ_tRNA + 117 lys1_tRNA + 63 met1_tRNA + 14085 mg2 + 54 phe1_tRNA + 5616 Phosphate + 90 pro1_tRNA + 36 pro2_tRNA + 45 proM_tRNA + rib_70_elo2_b3166_9_cplx + 27 ser1_tRNA + 36 ser2_tRNA + 18 ser3_tRNA + 18 serT_tRNA + 45 serV_tRNA + 63 thr1_tRNA + 27 thr2_tRNA + 27 thr3_tRNA + 9 thrU_tRNA + 126 tyr1_tRNA + 63 val1_tRNA + 18 val2_tRNA + 108 val3_tRNA | several | - | - | -
tl_elo_b3167_1_rib1 | 132 EF-G.GTP + 9 EF-Tu.GTP.ala1-tRNA + EF-Tu.GTP.ala2-tRNA + 11 EF-Tu.GTP.arg1-tRNA + 4 EF-Tu.GTP.asn1-tRNA + 10 EF-Tu.GTP.asp1-tRNA + 3 EF-Tu.GTP.gln1-tRNA + 2 EF-Tu.GTP.gln2-tRNA + 12 EF-Tu.GTP.glu1-tRNA + 5 EF-Tu.GTP.gly1-tRNA + 2 EF-Tu.GTP.glyU-tRNA + EF-Tu.GTP.hisR-tRNA + 6 EF-Tu.GTP.ile1-tRNA + 9 EF-Tu.GTP.leu1-tRNA + EF-Tu.GTP.leu2-tRNA + 2 EF-Tu.GTP.leuU-tRNA + 10 EF-Tu.GTP.lys1-tRNA + 7 EF-Tu.GTP.met1-tRNA + 5 EF-Tu.GTP.phe1-tRNA + 3 EF-Tu.GTP.pro1-tRNA + EF-Tu.GTP.pro2-tRNA + EF-Tu.GTP.ser1-tRNA + 3 EF-Tu.GTP.ser2-tRNA + EF-Tu.GTP.serT-tRNA + 3 EF-Tu.GTP.serV-tRNA + 4 EF-Tu.GTP.thr1-tRNA + EF-Tu.GTP.thr3-tRNA + 3 EF-Tu.GTP.tyr1-tRNA + 6 EF-Tu.GTP.val1-tRNA + 2 EF-Tu.GTP.val2-tRNA + 4 EF-Tu.GTP.val3-tRNA + 660 mg2 + rib_ini_b3167_1 → rib_70_elo1_b3167_1_cplx | several | - | - | -
tl_elo_b3167_1_rib2 | 131 H2O + rib_70_elo1_b3167_1_cplx → 131 EF-G.GDP + 131 EF-Tu.GDP + 9 ala1_tRNA + ala2_tRNA + 11 arg1_tRNA + 4 asn1_tRNA + 9 asp1_tRNA + fmet_tRNA + 3 gln1_tRNA + 2 gln2_tRNA + 12 glu1_tRNA + 5 gly1_tRNA + 2 glyU_tRNA + 262 H+ + hisR_tRNA + 6 ile1_tRNA + 9 leu1_tRNA + leu2_tRNA + 2 leuU_tRNA + 10 lys1_tRNA + 7 met1_tRNA + 660 mg2 + 5 phe1_tRNA + 262 Phosphate + 3 pro1_tRNA + pro2_tRNA + rib_70_elo2_b3167_1_cplx + ser1_tRNA + 3 ser2_tRNA + serT_tRNA + 3 serV_tRNA + 4 thr1_tRNA + thr3_tRNA + 3 tyr1_tRNA + 6 val1_tRNA + 2 val2_tRNA + 4 val3_tRNA | several | - | - | -
tl_elo_b3167_3_rib1 | 396 EF-G.GTP + 27 EF-Tu.GTP.ala1-tRNA + 3 EF-Tu.GTP.ala2-tRNA + 33 EF-Tu.GTP.arg1-tRNA + 12 EF-Tu.GTP.asn1-tRNA + 30 EF-Tu.GTP.asp1-tRNA + 9 EF-Tu.GTP.gln1-tRNA + 6 EF-Tu.GTP.gln2-tRNA + 36 EF-Tu.GTP.glu1-tRNA + 15 EF-Tu.GTP.gly1-tRNA + 6 EF-Tu.GTP.glyU-tRNA + 3 EF-Tu.GTP.hisR-tRNA + 18 EF-Tu.GTP.ile1-tRNA + 27 EF-Tu.GTP.leu1-tRNA + 3 EF-Tu.GTP.leu2-tRNA + 6 EF-Tu.GTP.leuU-tRNA + 30 EF-Tu.GTP.lys1-tRNA + 21 EF-Tu.GTP.met1-tRNA + 15 EF-Tu.GTP.phe1-tRNA + 9 EF-Tu.GTP.pro1-tRNA + 3 EF-Tu.GTP.pro2-tRNA + 3 EF-Tu.GTP.ser1-tRNA + 9 EF-Tu.GTP.ser2-tRNA + 3 EF-Tu.GTP.serT-tRNA + 9 EF-Tu.GTP.serV-tRNA + 12 EF-Tu.GTP.thr1-tRNA + 3 EF-Tu.GTP.thr3-tRNA + 9 EF-Tu.GTP.tyr1-tRNA + 18 EF-Tu.GTP.val1-tRNA + 6 EF-Tu.GTP.val2-tRNA + 12 EF-Tu.GTP.val3-tRNA + 1980 mg2 + rib_ini_b3167_3 → rib_70_elo1_b3167_3_cplx | several | - | - | -
tl_elo_b3167_3_rib2 | 393 H2O + rib_70_elo1_b3167_3_cplx → 393 EF-G.GDP + 393 EF-Tu.GDP + 27 ala1_tRNA + 3 ala2_tRNA + 33 arg1_tRNA + 12 asn1_tRNA + 27 asp1_tRNA + 3 fmet_tRNA + 9 gln1_tRNA + 6 gln2_tRNA + 36 glu1_tRNA + 15 gly1_tRNA + 6 glyU_tRNA + 786 H+ + 3 hisR_tRNA + 18 ile1_tRNA + 27 leu1_tRNA + 3 leu2_tRNA + 6 leuU_tRNA + 30 lys1_tRNA + 21 met1_tRNA + 1980 mg2 + 15 phe1_tRNA + 786 Phosphate + 9 pro1_tRNA + 3 pro2_tRNA + rib_70_elo2_b3167_3_cplx + 3 ser1_tRNA + 9 ser2_tRNA + 3 serT_tRNA + 9 serV_tRNA + 12 thr1_tRNA + 3 thr3_tRNA + 9 tyr1_tRNA + 18 val1_tRNA + 6 val2_tRNA + 12 val3_tRNA | several | - | - | -
tl_elo_b3167_7_rib1 | 924 EF-G.GTP + 63 EF-Tu.GTP.ala1-tRNA + 7 EF-Tu.GTP.ala2-tRNA + 77 EF-Tu.GTP.arg1-tRNA + 28 EF-Tu.GTP.asn1-tRNA + 70 EF-Tu.GTP.asp1-tRNA + 21 EF-Tu.GTP.gln1-tRNA + 14 EF-Tu.GTP.gln2-tRNA + 84 EF-Tu.GTP.glu1-tRNA + 35 EF-Tu.GTP.gly1-tRNA + 14 EF-Tu.GTP.glyU-tRNA + 7 EF-Tu.GTP.hisR-tRNA + 42 EF-Tu.GTP.ile1-tRNA + 63 EF-Tu.GTP.leu1-tRNA + 7 EF-Tu.GTP.leu2-tRNA + 14 EF-Tu.GTP.leuU-tRNA + 70 EF-Tu.GTP.lys1-tRNA + 49 EF-Tu.GTP.met1-tRNA + 35 EF-Tu.GTP.phe1-tRNA + 21 EF-Tu.GTP.pro1-tRNA + 7 EF-Tu.GTP.pro2-tRNA + 7 EF-Tu.GTP.ser1-tRNA + 21 EF-Tu.GTP.ser2-tRNA + 7 EF-Tu.GTP.serT-tRNA + 21 EF-Tu.GTP.serV-tRNA + 28 EF-Tu.GTP.thr1-tRNA + 7 EF-Tu.GTP.thr3-tRNA + 21 EF-Tu.GTP.tyr1-tRNA + 42 EF-Tu.GTP.val1-tRNA + 14 EF-Tu.GTP.val2-tRNA + 28 EF-Tu.GTP.val3-tRNA + 4620 mg2 + rib_ini_b3167_7 → rib_70_elo1_b3167_7_cplx | several | - | - | -
tl_elo_b3167_7_rib2 | 917 H2O + rib_70_elo1_b3167_7_cplx → 917 EF-G.GDP + 917 EF-Tu.GDP + 63 ala1_tRNA + 7 ala2_tRNA + 77 arg1_tRNA + 28 asn1_tRNA + 63 asp1_tRNA + 7 fmet_tRNA + 21 gln1_tRNA + 14 gln2_tRNA + 84 glu1_tRNA + 35 gly1_tRNA + 14 glyU_tRNA + 1834 H+ + 7 hisR_tRNA + 42 ile1_tRNA + 63 leu1_tRNA + 7 leu2_tRNA + 14 leuU_tRNA + 70 lys1_tRNA + 49 met1_tRNA + 4620 mg2 + 35 phe1_tRNA + 1834 Phosphate + 21 pro1_tRNA + 7 pro2_tRNA + rib_70_elo2_b3167_7_cplx + 7 ser1_tRNA + 21 ser2_tRNA + 7 serT_tRNA + 21 serV_tRNA + 28 thr1_tRNA + 7 thr3_tRNA + 21 tyr1_tRNA + 42 val1_tRNA + 14 val2_tRNA + 28 val3_tRNA | several | - | - | -
tl_elo_b3168_1_rib1 | 889 EF-G.GTP + 95 EF-Tu.GTP.ala1-tRNA + 14 EF-Tu.GTP.ala2-tRNA + 66 EF-Tu.GTP.arg1-tRNA + EF-Tu.GTP.argX-tRNA + 29 EF-Tu.GTP.asn1-tRNA + 48 EF-Tu.GTP.asp1-tRNA + 3 EF-Tu.GTP.cysT-tRNA + 30 EF-Tu.GTP.gln1-tRNA + 16 EF-Tu.GTP.gln2-tRNA + 99 EF-Tu.GTP.glu1-tRNA + 65 EF-Tu.GTP.gly1-tRNA + 2 EF-Tu.GTP.glyT-tRNA + EF-Tu.GTP.glyU-tRNA + 15 EF-Tu.GTP.hisR-tRNA + 47 EF-Tu.GTP.ile1-tRNA + 42 EF-Tu.GTP.leu1-tRNA + 3 EF-Tu.GTP.leu2-tRNA + 9 EF-Tu.GTP.leuU-tRNA + 66 EF-Tu.GTP.lys1-tRNA + 20 EF-Tu.GTP.met1-tRNA + 15 EF-Tu.GTP.phe1-tRNA + 18 EF-Tu.GTP.pro1-tRNA + 2 EF-Tu.GTP.pro2-tRNA + EF-Tu.GTP.proM-tRNA + 11 EF-Tu.GTP.ser1-tRNA + 15 EF-Tu.GTP.ser2-tRNA + 4 EF-Tu.GTP.ser3-tRNA + 4 EF-Tu.GTP.serT-tRNA + 10 EF-Tu.GTP.serV-tRNA + 22 EF-Tu.GTP.thr1-tRNA + 12 EF-Tu.GTP.thr2-tRNA + 6 EF-Tu.GTP.thr3-tRNA + 2 EF-Tu.GTP.thrU-tRNA + 2 EF-Tu.GTP.trpT-tRNA + 11 EF-Tu.GTP.tyr1-tRNA + 38 EF-Tu.GTP.val1-tRNA + 10 EF-Tu.GTP.val2-tRNA + 35 EF-Tu.GTP.val3-tRNA + 4445 mg2 + rib_ini_b3168_1 → rib_70_elo1_b3168_1_cplx | several | - | - | -
tl_elo_b3168_1_rib2 | 888 H2O + rib_70_elo1_b3168_1_cplx → 888 EF-G.GDP + 888 EF-Tu.GDP + 94 ala1_tRNA + 14 ala2_tRNA + 66 arg1_tRNA + argX_tRNA + 29 asn1_tRNA + 48 asp1_tRNA + 3 cysT_tRNA + fmet_tRNA + 30 gln1_tRNA + 16 gln2_tRNA + 99 glu1_tRNA + 65 gly1_tRNA + 2 glyT_tRNA + glyU_tRNA + 1776 H+ + 15 hisR_tRNA + 47 ile1_tRNA + 42 leu1_tRNA + 3 leu2_tRNA + 9 leuU_tRNA + 66 lys1_tRNA + 20 met1_tRNA + 4445 mg2 + 15 phe1_tRNA + 1776 Phosphate + 18 pro1_tRNA + 2 pro2_tRNA + proM_tRNA + rib_70_elo2_b3168_1_cplx + 11 ser1_tRNA + 15 ser2_tRNA + 4 ser3_tRNA + 4 serT_tRNA + 10 serV_tRNA + 22 thr1_tRNA + 12 thr2_tRNA + 6 thr3_tRNA + 2 thrU_tRNA + 2 trpT_tRNA + 11 tyr1_tRNA + 38 val1_tRNA + 10 val2_tRNA + 35 val3_tRNA | several | - | - | -
tl_elo_b3168_26_rib1 | 23114 EF-G.GTP + 2470 EF-Tu.GTP.ala1-tRNA + 364 EF-Tu.GTP.ala2-tRNA + 1716 EF-Tu.GTP.arg1-tRNA + 26 EF-Tu.GTP.argX-tRNA + 754 EF-Tu.GTP.asn1-tRNA + 1248 EF-Tu.GTP.asp1-tRNA + 78 EF-Tu.GTP.cysT-tRNA + 780 EF-Tu.GTP.gln1-tRNA + 416 EF-Tu.GTP.gln2-tRNA + 2574 EF-Tu.GTP.glu1-tRNA + 1690 EF-Tu.GTP.gly1-tRNA + 52 EF-Tu.GTP.glyT-tRNA + 26 EF-Tu.GTP.glyU-tRNA + 390 EF-Tu.GTP.hisR-tRNA + 1222 EF-Tu.GTP.ile1-tRNA + 1092 EF-Tu.GTP.leu1-tRNA + 78 EF-Tu.GTP.leu2-tRNA + 234 EF-Tu.GTP.leuU-tRNA + 1716 EF-Tu.GTP.lys1-tRNA + 520 EF-Tu.GTP.met1-tRNA + 390 EF-Tu.GTP.phe1-tRNA + 468 EF-Tu.GTP.pro1-tRNA + 52 EF-Tu.GTP.pro2-tRNA + 26 EF-Tu.GTP.proM-tRNA + 286 EF-Tu.GTP.ser1-tRNA + 390 EF-Tu.GTP.ser2-tRNA + 104 EF-Tu.GTP.ser3-tRNA + 104 EF-Tu.GTP.serT-tRNA + 260 EF-Tu.GTP.serV-tRNA + 572 EF-Tu.GTP.thr1-tRNA + 312 EF-Tu.GTP.thr2-tRNA + 156 EF-Tu.GTP.thr3-tRNA + 52 EF-Tu.GTP.thrU-tRNA + 52 EF-Tu.GTP.trpT-tRNA + 286 EF-Tu.GTP.tyr1-tRNA + 988 EF-Tu.GTP.val1-tRNA + 260 EF-Tu.GTP.val2-tRNA + 910 EF-Tu.GTP.val3-tRNA + 115570 mg2 + rib_ini_b3168_26 → rib_70_elo1_b3168_26_cplx | several | - | - | -
tl_elo_b3168_26_rib2 | 23088 H2O + rib_70_elo1_b3168_26_cplx → 23088 EF-G.GDP + 23088 EF-Tu.GDP + 2444 ala1_tRNA + 364 ala2_tRNA + 1716 arg1_tRNA + 26 argX_tRNA + 754 asn1_tRNA + 1248 asp1_tRNA + 78 cysT_tRNA + 26 fmet_tRNA + 780 gln1_tRNA + 416 gln2_tRNA + 2574 glu1_tRNA + 1690 gly1_tRNA + 52 glyT_tRNA + 26 glyU_tRNA + 46176 H+ + 390 hisR_tRNA + 1222 ile1_tRNA + 1092 leu1_tRNA + 78 leu2_tRNA + 234 leuU_tRNA + 1716 lys1_tRNA + 520 met1_tRNA + 115570 mg2 + 390 phe1_tRNA + 46176 Phosphate + 468 pro1_tRNA + 52 pro2_tRNA + 26 proM_tRNA + rib_70_elo2_b3168_26_cplx + 286 ser1_tRNA + 390 ser2_tRNA + 104 ser3_tRNA + 104 serT_tRNA + 260 serV_tRNA + 572 thr1_tRNA + 312 thr2_tRNA + 156 thr3_tRNA + 52 thrU_tRNA + 52 trpT_tRNA + 286 tyr1_tRNA + 988 val1_tRNA + 260 val2_tRNA + 910 val3_tRNA | several | - | - | -